One subsystem of lane121s003960_shovill (franciscozorrilla/soil_auxo), a genome-scale metabolic model of an organism or community that the file does not name: 3 reactions and 3 genes.
The model file names no subsystems; reactions are grouped by the subsystem or pathway that their identifiers have in BiGG, VMH, KEGG or MetaCyc, so a group may be only a fragment of its pathway.

reaction | equation | compartment | EC | gene rule | PMID
Fatty acid  CoA ligase  hexadecanoate | ATP + CoA + Hexadecanoate (n-C16:0) => AMP + Palmitoyl-CoA (n-C16:0CoA) + Diphosphate | cytosol | 6.2.1.3 | contig00008_49 or contig00022_30 or contig00039_24 | -
Fatty acid  CoA ligase  hexadecenoate | ATP + CoA + Hexadecenoate (n-C16:1) => AMP + Hexadecenoyl-CoA (n-C16:1CoA) + Diphosphate | cytosol | - | contig00008_49 or contig00022_30 or contig00039_24 | -
Fatty acid  CoA ligase  octadecenoate | ATP + CoA + Octadecenoate (n-C18:1) => AMP + Octadecenoyl-CoA (n-C18:1CoA) + Diphosphate | cytosol | - | contig00008_49 or contig00022_30 or contig00039_24 | -

Subsystem: Fatty acid activation